gluconeogenesis I in an organism or community that the file does not name
Subsystem of Generated by homology with MetaCyc database (JunGeng/Microbiota-D3), a genome-scale metabolic model of an organism or community that the file does not name. It holds 6 reactions and 6 genes.

- beta-D-fructose 1,6-bisphosphate <=> glycerone phosphate + D-glyceraldehyde 3-phosphate in the system. fructose-bisphosphate aldolase;fructose-1,6-bisphosphate aldolase;D-fructose-1,6-bisphosphate D-glyceraldehyde-3-phosphate-lyase (glycerone-phosphate-forming);fructose bisphosphate aldolase;D-fructose 1,6-bisphosphate aldolase (EC 4.1.2.13), encoded by WP_011375222.1. Rhea 14732; KEGG R01068.
- D-glyceraldehyde 3-phosphate <=> glycerone phosphate in the system. triose phosphate isomerase;D-glyceraldehyde-3-phosphate aldose-ketose-isomerase;triosephosphate isomerase;triose-phosphate isomerase (EC 5.3.1.1), encoded by WP_011374315.1. Rhea 18588; KEGG R01015.
- D-glyceraldehyde 3-phosphate + NAD+ + phosphate <=> 3-phospho-D-glyceroyl-phosphate + NADH + H+ in the system. glyceraldehyde-3-phosphate dehydrogenase;NAD-dependent glyceraldehyde-3-phosphate dehydrogenase;NAD+-dependent glyceraldehyde-3-phosphate dehydrogenase;glyceraldehyde 3-phosphate dehydrogenase (EC 1.2.1.12), encoded by WP_011374313.1. Rhea 10303; KEGG R01061.
- ATP + 3-phospho-D-glycerate <=> ADP + 3-phospho-D-glyceroyl-phosphate in the system. phosphoglycerate kinase;3-phosphoglycerate kinase (EC 2.7.2.3), encoded by WP_011374314.1. Rhea 14804; KEGG R01512.
- 2-phospho-D-glycerate <=> phosphoenolpyruvate + H2O in the system. enolase;phosphoglycerate enolase;phosphopyruvate hydratase (EC 4.2.1.11), encoded by WP_011374316.1. Rhea 10167; KEGG R00658.
- D-glucose-6-phosphate <=> beta-D-fructofuranose 6-phosphate in the system. phosphohexose isomerase;phosphoglucose isomerase;glucose-6-phosphate isomerase;Glucose-6-phosphate isomerase;glucose 6-phosphate isomerase (EC 5.3.1.9), encoded by WP_056948732.1. Rhea 11819; KEGG R00771.

Genes: WP_011374313.1, WP_011375222.1, WP_011374316.1, WP_011374315.1, WP_011374314.1, WP_056948732.1